# Cationic antimicrobial peptide (CAMP) resistance - Chlamydia trachomatis F/SotonF3
KEGG pathway ctrf01503
Organism: Chlamydia trachomatis F/SotonF3 (Prokaryotes > Bacteria > Chlamydiota > Chlamydia)
Projected from a reference pathway through KEGG orthologs, so not all of it need apply to this organism.
Only part of this genome's gene assignments is listed here.
Class: Human Diseases > Drug resistance: antimicrobial

[Interactions and regulation (reference wiring, genes placed by orthology)]
  Key: -> activation, -| inhibition, => induced expression, =| repressed expression, --- binding, -+- dissociation, ..> indirect effect, -/- lost interaction, ... state change.
  SOTONF3_00562 [lpxA] -> KDO2-lipid A

[Genes]
  SOTONF3_00562: UDP-N-acetylglucosamine acyltransferase [K00677; EC 2.3.1.129]
  SOTONF3_00277: N-acetylmuramoyl-l-alanine amidase I [K01448; EC 3.5.1.28]
  SOTONF3_00880: serine endoprotease [K04771; EC 3.4.21.107]
